Pathway: Metabolic pathways - Chlamydia trachomatis D-EC (part 2 of 3)
KEGG pathway ctd01100
Organism: Chlamydia trachomatis D-EC (Prokaryotes > Bacteria > Chlamydiota > Chlamydia)
The steps and any description are KEGG's general ones. This genome's genes are matched to them by orthology.

Reductive pentose phosphate cycle (Calvin cycle) (module M00165, partly present)
11) Sedoheptulose 7-phosphate + D-Glyceraldehyde 3-phosphate <=> D-Ribose 5-phosphate + D-Xylulose 5-phosphate. Reaction R01641 (tktB), as in step 6 of module M00004.
12) D-Ribose 5-phosphate <=> D-Ribulose 5-phosphate. Reaction R01056 (rpiA), as in step 5 of module M00004.
13) From the product of step 11: D-Xylulose 5-phosphate <=> D-Ribulose 5-phosphate. Reaction R01529 (araD), as in step 4 of module M00004.
14) D-Ribulose 5-phosphate <=> D-Ribulose 1,5-bisphosphate. Reaction R01523. No gene is listed for this step.

Riboflavin biosynthesis, plants and bacteria, GTP => riboflavin/FMN/FAD (module M00125, partly present)
1) GTP <=> 2,5-Diamino-6-(5-phospho-D-ribosylamino)pyrimidin-4(3H)-one. Reaction R00425 (ribA), as in step 1 of module M00840.
2) 2,5-Diamino-6-(5-phospho-D-ribosylamino)pyrimidin-4(3H)-one <=> 5-Amino-6-(5'-phosphoribosylamino)uracil. 2,5-Diamino-6-(5-phospho-D-ribosylamino)pyrimidin-4(3H)-one + H2O <=> 5-Amino-6-(5'-phosphoribosylamino)uracil + Ammonia (R03459, EC 3.5.4.26). Catalysed by diaminohydroxyphosphoribosylaminopyrimidine deaminase / 5-amino-6-(5-phosphoribosylamino)uracil reductase: ribD (CTDEC_0730).
3) 5-Amino-6-(5'-phosphoribosylamino)uracil <=> 5-Amino-6-(5'-phospho-D-ribitylamino)uracil. 5-Amino-6-(5'-phospho-D-ribitylamino)uracil + NADP+ <=> 5-Amino-6-(5'-phosphoribosylamino)uracil + NADPH + H+ (R03458, EC 1.1.1.193). Catalysed by diaminohydroxyphosphoribosylaminopyrimidine deaminase / 5-amino-6-(5-phosphoribosylamino)uracil reductase: ribD.
4) 5-Amino-6-(5'-phospho-D-ribitylamino)uracil <=> 5-Amino-6-(1-D-ribitylamino)uracil. Reaction R07280. No gene is listed for this step.
5) New starting compound: D-Ribulose 5-phosphate <=> L-3,4-Dihydroxybutan-2-one 4-phosphate. D-Ribulose 5-phosphate <=> L-3,4-Dihydroxybutan-2-one 4-phosphate + Formate (R07281, EC 4.1.99.12). Catalysed by 3,4-dihydroxy 2-butanone 4-phosphate synthase / GTP cyclohydrolase II: ribA.
6) 5-Amino-6-(1-D-ribitylamino)uracil + L-3,4-Dihydroxybutan-2-one 4-phosphate <=> 6,7-Dimethyl-8-(D-ribityl)lumazine. 5-Amino-6-(1-D-ribitylamino)uracil + L-3,4-Dihydroxybutan-2-one 4-phosphate <=> 6,7-Dimethyl-8-(D-ribityl)lumazine + 2 H2O + Orthophosphate (R04457, EC 2.5.1.78). Catalysed by 6,7-dimethyl-8-ribityllumazine synthase: ribH (CTDEC_0732).
7) 6,7-Dimethyl-8-(D-ribityl)lumazine <=> Riboflavin. 2 6,7-Dimethyl-8-(D-ribityl)lumazine <=> Riboflavin + 5-Amino-6-(1-D-ribitylamino)uracil (R00066, EC 2.5.1.9). Catalysed by riboflavin synthase: ribC (CTDEC_0405).
8) Riboflavin <=> FMN. ATP + Riboflavin <=> ADP + FMN (R00549, EC 2.7.1.26). Catalysed by riboflavin kinase / FMN adenylyltransferase: ribF (CTDEC_0093).
9) FMN <=> FAD. ATP + FMN <=> Diphosphate + FAD (R00161, EC 2.7.7.2). Catalysed by riboflavin kinase / FMN adenylyltransferase: ribF.

KDO2-lipid A biosynthesis, Raetz pathway, LpxL-LpxM type (module M00060, partly present)
1) UDP-N-acetyl-alpha-D-glucosamine <=> UDP-3-O-(3-hydroxytetradecanoyl)-N-acetylglucosamine. (3R)-3-Hydroxytetradecanoyl-[acyl-carrier protein] + UDP-N-acetyl-alpha-D-glucosamine <=> Acyl-carrier protein + UDP-3-O-(3-hydroxytetradecanoyl)-N-acetylglucosamine (R04567, EC 2.3.1.129). Catalysed by UDP-N-acetylglucosamine acyltransferase: lpxA (CTDEC_0531).
2) UDP-3-O-(3-hydroxytetradecanoyl)-N-acetylglucosamine <=> UDP-3-O-(3-hydroxytetradecanoyl)-D-glucosamine. UDP-3-O-(3-hydroxytetradecanoyl)-N-acetylglucosamine + H2O <=> UDP-3-O-(3-hydroxytetradecanoyl)-D-glucosamine + Acetate (R04587, EC 3.5.1.108). Catalysed by UDP-3-O-[3-hydroxymyristoyl] N-acetylglucosamine deacetylase: lpxC (CTDEC_0533).
3) UDP-3-O-(3-hydroxytetradecanoyl)-D-glucosamine <=> UDP-2,3-bis(3-hydroxytetradecanoyl)glucosamine. UDP-3-O-(3-hydroxytetradecanoyl)-D-glucosamine + (3R)-3-Hydroxytetradecanoyl-[acyl-carrier protein] <=> UDP-2,3-bis(3-hydroxytetradecanoyl)glucosamine + Acyl-carrier protein (R04550, EC 2.3.1.191). Catalysed by UDP-3-O-[3-hydroxymyristoyl] glucosamine N-acyltransferase: lpxD (CTDEC_0243).
4) UDP-2,3-bis(3-hydroxytetradecanoyl)glucosamine <=> Lipid X. Reaction R04549. No gene is listed for this step.
5) UDP-2,3-bis(3-hydroxytetradecanoyl)glucosamine + Lipid X <=> Lipid A disaccharide. UDP-2,3-bis(3-hydroxytetradecanoyl)glucosamine + Lipid X <=> UDP + Lipid A disaccharide (R04606, EC 2.4.1.182). Catalysed by lipid-A-disaccharide synthase: lpxB (CTDEC_0411).
6) Lipid A disaccharide <=> 2,3,2'3'-Tetrakis(3-hydroxytetradecanoyl)-D-glucosaminyl-1,6-beta-D-glucosamine 1,4'-bisphosphate. ATP + Lipid A disaccharide <=> ADP + 2,3,2'3'-Tetrakis(3-hydroxytetradecanoyl)-D-glucosaminyl-1,6-beta-D-glucosamine 1,4'-bisphosphate (R04657, EC 2.7.1.130). Catalysed by tetraacyldisaccharide 4'-kinase: lpxK (CTDEC_0402).
7) 2,3,2'3'-Tetrakis(3-hydroxytetradecanoyl)-D-glucosaminyl-1,6-beta-D-glucosamine 1,4'-bisphosphate <=> 3-Deoxy-D-manno-octulosonyl-lipid IV(A). 2,3,2'3'-Tetrakis(3-hydroxytetradecanoyl)-D-glucosaminyl-1,6-beta-D-glucosamine 1,4'-bisphosphate + CMP-3-deoxy-D-manno-octulosonate <=> 3-Deoxy-D-manno-octulosonyl-lipid IV(A) + CMP (R04658, EC 2.4.99.12). Catalysed by 3-deoxy-D-manno-octulosonic-acid transferase: gseA (CTDEC_0208).
8) 3-Deoxy-D-manno-octulosonyl-lipid IV(A) <=> KDO2-lipid IVA. 3-Deoxy-D-manno-octulosonyl-lipid IV(A) + CMP-3-deoxy-D-manno-octulosonate <=> KDO2-lipid IVA + CMP (R05074, EC 2.4.99.13). Catalysed by 3-deoxy-D-manno-octulosonic-acid transferase: gseA.
9) KDO2-lipid IVA <=> Lauroyl-KDO2-lipid IV(A). Dodecanoyl-[acyl-carrier protein] + KDO2-lipid IVA <=> Lauroyl-KDO2-lipid IV(A) + Acyl-carrier protein (R05146, EC 2.3.1.241). Catalysed by Kdo2-lipid IVA lauroyltransferase/acyltransferase: htrB (CTDEC_0010).
10) Lauroyl-KDO2-lipid IV(A) <=> KDO2-lipid A. Reaction R05075. No gene is listed for this step.

Gluconeogenesis, oxaloacetate => fructose-6P (module M00003, partly present)
1) Oxaloacetate <=> Phosphoenolpyruvate. GTP + Oxaloacetate <=> GDP + Phosphoenolpyruvate + CO2 (R00431, EC 4.1.1.32). Catalysed by phosphoenolpyruvate carboxykinase (GTP): pckA (CTDEC_0710). Alternatively: ITP + Oxaloacetate <=> IDP + Phosphoenolpyruvate + CO2 (R00726, EC 4.1.1.32). Catalysed by phosphoenolpyruvate carboxykinase (GTP): pckA.
2) Phosphoenolpyruvate <=> 2-Phospho-D-glycerate. Reaction R00658 (eno), as in step 5 of module M00002.
3) 2-Phospho-D-glycerate <=> 3-Phospho-D-glycerate. Reaction R01518 (pgm), as in step 4 of module M00002.
4) 3-Phospho-D-glycerate <=> 3-Phospho-D-glyceroyl phosphate. Reaction R01512 (pgk), as in step 3 of module M00002.
5) 3-Phospho-D-glyceroyl phosphate <=> D-Glyceraldehyde 3-phosphate. Reaction R01061 (gapA), as in step 2 of module M00002.
6) D-Glyceraldehyde 3-phosphate <=> Glycerone phosphate. Reaction R01015 (tpiA), as in step 1 of module M00002.
7) Glycerone phosphate + D-Glyceraldehyde 3-phosphate <=> D-Fructose 1,6-bisphosphate. Reaction R01068 (dhnA), as in step 5 of module M00165.
8) D-Fructose 1,6-bisphosphate <=> D-Fructose 6-phosphate. Reaction R00762. No gene is listed for this step.

C5 isoprenoid biosynthesis, non-mevalonate pathway (module M00096, partly present)
1) D-Glyceraldehyde 3-phosphate + Pyruvate <=> 1-Deoxy-D-xylulose 5-phosphate. Pyruvate + D-Glyceraldehyde 3-phosphate <=> 1-Deoxy-D-xylulose 5-phosphate + CO2 (R05636, EC 2.2.1.7). Catalysed by 1-deoxy-D-xylulose-5-phosphate synthase: dxs (CTDEC_0331).
2) 1-Deoxy-D-xylulose 5-phosphate <=> 2-C-Methyl-D-erythritol 4-phosphate. 2-C-Methyl-D-erythritol 4-phosphate + NADP+ <=> 1-Deoxy-D-xylulose 5-phosphate + NADPH + H+ (R05688, EC 1.1.1.267). Catalysed by 1-deoxy-D-xylulose-5-phosphate reductoisomerase: yaeM (CTDEC_0071).
3) 2-C-Methyl-D-erythritol 4-phosphate <=> 4-(Cytidine 5'-diphospho)-2-C-methyl-D-erythritol. 2-C-Methyl-D-erythritol 4-phosphate + CTP <=> 4-(Cytidine 5'-diphospho)-2-C-methyl-D-erythritol + Diphosphate (R05633, EC 2.7.7.60). Catalysed by 2-C-methyl-D-erythritol 4-phosphate cytidylyltransferase: ispD (CTDEC_0462).
4) 4-(Cytidine 5'-diphospho)-2-C-methyl-D-erythritol <=> 2-Phospho-4-(cytidine 5'-diphospho)-2-C-methyl-D-erythritol. 4-(Cytidine 5'-diphospho)-2-C-methyl-D-erythritol + ATP <=> 2-Phospho-4-(cytidine 5'-diphospho)-2-C-methyl-D-erythritol + ADP (R05634, EC 2.7.1.148). Catalysed by 4-diphosphocytidyl-2-C-methyl-D-erythritol kinase: ychB (CTDEC_0804).
5) 2-Phospho-4-(cytidine 5'-diphospho)-2-C-methyl-D-erythritol <=> 2-C-Methyl-D-erythritol 2,4-cyclodiphosphate. 2-Phospho-4-(cytidine 5'-diphospho)-2-C-methyl-D-erythritol <=> 2-C-Methyl-D-erythritol 2,4-cyclodiphosphate + CMP (R05637, EC 4.6.1.12). Catalysed by 2-C-methyl-D-erythritol 2,4-cyclodiphosphate synthase: ispF (CTDEC_0434).
6) 2-C-Methyl-D-erythritol 2,4-cyclodiphosphate <=> 1-Hydroxy-2-methyl-2-butenyl 4-diphosphate. 2-C-Methyl-D-erythritol 2,4-cyclodiphosphate + 2 Reduced ferredoxin <=> 1-Hydroxy-2-methyl-2-butenyl 4-diphosphate + H2O + 2 Oxidized ferredoxin (R08689, EC 1.17.7.1). Catalysed by (E)-4-hydroxy-3-methylbut-2-enyl-diphosphate synthase: gcpE (CTDEC_0057). Alternatively: 1-Hydroxy-2-methyl-2-butenyl 4-diphosphate + H2O + Oxidized flavodoxin <=> 2-C-Methyl-D-erythritol 2,4-cyclodiphosphate + Reduced flavodoxin (R10859, EC 1.17.7.3). Catalysed by (E)-4-hydroxy-3-methylbut-2-enyl-diphosphate synthase: gcpE.
7) 1-Hydroxy-2-methyl-2-butenyl 4-diphosphate <=> Isopentenyl diphosphate. 1-Hydroxy-2-methyl-2-butenyl 4-diphosphate + 2 Reduced ferredoxin + 2 H+ <=> Isopentenyl diphosphate + 2 Oxidized ferredoxin + H2O (R05884, EC 1.17.7.4). Catalysed by 4-hydroxy-3-methylbut-2-en-1-yl diphosphate reductase: ispH (CTDEC_0859).
8) Isopentenyl diphosphate <=> Dimethylallyl diphosphate. Reaction R01123. No gene is listed for this step.

Pimeloyl-ACP biosynthesis, BioC-BioH pathway, malonyl-ACP => pimeloyl-ACP (module M00572, partly present)
1) Malonyl-[acyl-carrier protein] <=> Malonyl-[acp] methyl ester. Reaction R09543. No gene is listed for this step.
2) Malonyl-[acp] methyl ester <=> 3-Ketoglutaryl-[acp] methyl ester. Malonyl-[acp] methyl ester + Malonyl-[acyl-carrier protein] <=> 3-Ketoglutaryl-[acp] methyl ester + CO2 + Acyl-carrier protein (R10115, EC 2.3.1.179). Catalysed by 3-oxoacyl-[acyl-carrier-protein] synthase II: fabF.
3) 3-Ketoglutaryl-[acp] methyl ester <=> 3-Hydroxyglutaryl-[acp] methyl ester. 3-Ketoglutaryl-[acp] methyl ester + NADPH + H+ <=> 3-Hydroxyglutaryl-[acp] methyl ester + NADP+ (R10116, EC 1.1.1.100). Catalysed by 3-oxoacyl-[acyl-carrier protein] reductase: fabG.
4) 3-Hydroxyglutaryl-[acp] methyl ester <=> Enoylglutaryl-[acp] methyl ester. 3-Hydroxyglutaryl-[acp] methyl ester <=> Enoylglutaryl-[acp] methyl ester + H2O (R10117, EC 4.2.1.59). Catalysed by 3-hydroxyacyl-[acyl-carrier-protein] dehydratase: fabZ.
5) Enoylglutaryl-[acp] methyl ester <=> Glutaryl-[acp] methyl ester. Enoylglutaryl-[acp] methyl ester + NADPH + H+ <=> Glutaryl-[acp] methyl ester + NADP+ (R10118, EC 1.3.1.10). Catalysed by enoyl-[acyl-carrier protein] reductase I: fabI.
6) Glutaryl-[acp] methyl ester <=> 3-Ketopimeloyl-[acp] methyl ester. Glutaryl-[acp] methyl ester + Malonyl-[acyl-carrier protein] <=> 3-Ketopimeloyl-[acp] methyl ester + CO2 + Acyl-carrier protein (R10119, EC 2.3.1.179). Catalysed by 3-oxoacyl-[acyl-carrier-protein] synthase II: fabF.
7) 3-Ketopimeloyl-[acp] methyl ester <=> 3-Hydroxypimeloyl-[acp] methyl ester. 3-Ketopimeloyl-[acp] methyl ester + NADPH + H+ <=> 3-Hydroxypimeloyl-[acp] methyl ester + NADP+ (R10120, EC 1.1.1.100). Catalysed by 3-oxoacyl-[acyl-carrier protein] reductase: fabG.
8) 3-Hydroxypimeloyl-[acp] methyl ester <=> Enoylpimeloyl-[acp] methyl ester. 3-Hydroxypimeloyl-[acp] methyl ester <=> Enoylpimeloyl-[acp] methyl ester + H2O (R10121, EC 4.2.1.59). Catalysed by 3-hydroxyacyl-[acyl-carrier-protein] dehydratase: fabZ.
9) Enoylpimeloyl-[acp] methyl ester <=> Pimeloyl-[acyl-carrier protein] methyl ester. Enoylpimeloyl-[acp] methyl ester + NADPH + H+ <=> Pimeloyl-[acyl-carrier protein] methyl ester + NADP+ (R10122, EC 1.3.1.10). Catalysed by enoyl-[acyl-carrier protein] reductase I: fabI.
10) Pimeloyl-[acyl-carrier protein] methyl ester <=> Pimeloyl-[acyl-carrier protein]. Reaction R09725. No gene is listed for this step.

Heme biosynthesis, bacteria, glutamyl-tRNA => coproporphyrin III => heme (module M00926, partly present)
1) L-Glutamyl-tRNA(Glu) <=> (S)-4-Amino-5-oxopentanoate. Reaction R04109 (hemA), as in step 2 of module M00121.
2) (S)-4-Amino-5-oxopentanoate <=> 5-Aminolevulinate. Reaction R02272 (hemL), as in step 3 of module M00121.
3) 5-Aminolevulinate <=> Porphobilinogen. Reaction R00036 (hemB), as in step 4 of module M00121.
4) Porphobilinogen <=> Hydroxymethylbilane. Reaction R00084 (hemC), as in step 5 of module M00121.
5) Hydroxymethylbilane <=> Uroporphyrinogen III. Reaction R03165 (hemD), as in step 6 of module M00121.
6) Uroporphyrinogen III <=> Coproporphyrinogen III. Reaction R03197 (hemE), as in step 7 of module M00121.
7) Coproporphyrinogen III <=> Coproporphyrin III. Coproporphyrinogen III + 3 Oxygen <=> Coproporphyrin III + 3 Hydrogen peroxide (R04178, EC 1.3.3.15). Catalysed by protoporphyrinogen/coproporphyrinogen III oxidase: hemG.
8) Coproporphyrin III <=> Fe-coproporphyrin III. Fe-coproporphyrin III + 2 H+ <=> Coproporphyrin III + Fe2+ (R11329, EC 4.99.1.9). Catalysed by protoporphyrin/coproporphyrin ferrochelatase: hemH.
9) Fe-coproporphyrin III <=> Heme. Reaction R11522. No gene is listed for this step.

Lysine biosynthesis, DAP aminotransferase pathway, aspartate => lysine (module M00527, partly present)
1) L-Aspartate <=> 4-Phospho-L-aspartate. ATP + L-Aspartate <=> ADP + 4-Phospho-L-aspartate (R00480, EC 2.7.2.4). Catalysed by aspartate kinase: lysC (CTDEC_0362).
2) 4-Phospho-L-aspartate <=> L-Aspartate 4-semialdehyde. L-Aspartate 4-semialdehyde + Orthophosphate + NADP+ <=> 4-Phospho-L-aspartate + NADPH + H+ (R02291, EC 1.2.1.11). Catalysed by aspartate-semialdehyde dehydrogenase: asd (CTDEC_0363).
3) L-Aspartate 4-semialdehyde <=> (2S,4S)-4-Hydroxy-2,3,4,5-tetrahydrodipicolinate. L-Aspartate 4-semialdehyde + Pyruvate <=> (2S,4S)-4-Hydroxy-2,3,4,5-tetrahydrodipicolinate + H2O (R10147, EC 4.3.3.7). Catalysed by 4-hydroxy-tetrahydrodipicolinate synthase: dapA (CTDEC_0361).
4) (2S,4S)-4-Hydroxy-2,3,4,5-tetrahydrodipicolinate <=> 2,3,4,5-Tetrahydrodipicolinate. 2,3,4,5-Tetrahydrodipicolinate + NAD+ + H2O <=> (2S,4S)-4-Hydroxy-2,3,4,5-tetrahydrodipicolinate + NADH + H+ (R04198, EC 1.17.1.8). Catalysed by 4-hydroxy-tetrahydrodipicolinate reductase: dapB (CTDEC_0364). Alternatively: 2,3,4,5-Tetrahydrodipicolinate + NADP+ + H2O <=> (2S,4S)-4-Hydroxy-2,3,4,5-tetrahydrodipicolinate + NADPH + H+ (R04199, EC 1.17.1.8). Catalysed by 4-hydroxy-tetrahydrodipicolinate reductase: dapB.
5) 2,3,4,5-Tetrahydrodipicolinate <=> LL-2,6-Diaminoheptanedioate. LL-2,6-Diaminoheptanedioate + 2-Oxoglutarate <=> 2,3,4,5-Tetrahydrodipicolinate + L-Glutamate + H2O (R07613, EC 2.6.1.83). Catalysed by LL-diaminopimelate aminotransferase: aspC (CTDEC_0390).
6) LL-2,6-Diaminoheptanedioate <=> meso-2,6-Diaminoheptanedioate (R02735, EC 5.1.1.7). Catalysed by diaminopimelate epimerase: dapF (CTDEC_0430).
7) meso-2,6-Diaminoheptanedioate <=> L-Lysine. Reaction R00451. No gene is listed for this step.

UDP-MurNAc biosynthesis, Fru-6P => UDP-MurNAc (module M00995, partly present)
1) D-Fructose 6-phosphate <=> D-Glucosamine 6-phosphate. Reaction R00768 (glmS), as in step 1 of module M00909.
2) D-Glucosamine 6-phosphate <=> alpha-D-Glucosamine 1-phosphate. Reaction R02060 (glmM), as in step 2 of module M00909.
3) alpha-D-Glucosamine 1-phosphate <=> N-Acetyl-alpha-D-glucosamine 1-phosphate. Reaction R05332 (glmU), as in step 3 of module M00909.
4) N-Acetyl-alpha-D-glucosamine 1-phosphate <=> UDP-N-acetyl-alpha-D-glucosamine. Reaction R00416 (CTDEC_0715), as in step 4 of module M00909.
5) UDP-N-acetyl-alpha-D-glucosamine <=> UDP-N-acetyl-3-(1-carboxyvinyl)-D-glucosamine. Phosphoenolpyruvate + UDP-N-acetyl-alpha-D-glucosamine <=> UDP-N-acetyl-3-(1-carboxyvinyl)-D-glucosamine + Orthophosphate (R00660, EC 2.5.1.7). Catalysed by UDP-N-acetylglucosamine 1-carboxyvinyltransferase: murA (CTDEC_0455).
6) UDP-N-acetyl-3-(1-carboxyvinyl)-D-glucosamine <=> UDP-N-acetylmuramate. UDP-N-acetylmuramate + NAD+ <=> UDP-N-acetyl-3-(1-carboxyvinyl)-D-glucosamine + NADH + H+ (R03191, EC 1.3.1.98). Catalysed by UDP-N-acetylmuramate dehydrogenase: murB (CTDEC_0831). Alternatively: UDP-N-acetylmuramate + NADP+ <=> UDP-N-acetyl-3-(1-carboxyvinyl)-D-glucosamine + NADPH + H+ (R03192, EC 1.3.1.98). Catalysed by UDP-N-acetylmuramate dehydrogenase: murB.

Pyrimidine deoxyribonucleotide biosynthesis, UDP => dTTP (module M00938, partly present)
1) UDP <=> dUDP. Reaction R02018 (nrdA, nrdB), as in step 7 of module M00053.
2) dUDP <=> dUTP. Reaction R02331 (ndk), as in step 8 of module M00053.
3) dUTP <=> dUMP. dUTP + H2O <=> dUMP + Diphosphate (R02100, EC 3.6.1.23). Catalysed by dUTP diphosphatase: dut (CTDEC_0292).
4) dUMP <=> dTMP. Reaction R02101 or R06613. No gene is listed for this step.
5) dTMP <=> dTDP. ATP + dTMP <=> ADP + dTDP (R02094, EC 2.7.4.9). Catalysed by dTMP kinase: tmk (CTDEC_0188).
6) dTDP <=> dTTP. ATP + dTDP <=> ADP + dTTP (R02093, EC 2.7.4.6). Catalysed by nucleoside-diphosphate kinase: ndk.

Adenine ribonucleotide degradation, AMP => Urate (module M00958, partly present)
1) AMP <=> IMP. Reaction R00181. No gene is listed for this step.
2) IMP <=> Inosine. IMP + H2O <=> Inosine + Orthophosphate (R01126, EC 3.1.3.5). Catalysed by 5'/3'-nucleotidase: surE (CTDEC_0218).
3) From the substrate of step 1: AMP <=> Adenosine. AMP + H2O <=> Adenosine + Orthophosphate (R00183, EC 3.1.3.5). Catalysed by 5'/3'-nucleotidase: surE.
4) Adenosine <=> Inosine. Adenosine + H2O <=> Inosine + Ammonia (R01560, EC 3.5.4.4). Catalysed by purine-nucleoside/S-methyl-5'-thioadenosine phosphorylase / adenosine deaminase: yfiH (CTDEC_0056).
5) Inosine <=> Hypoxanthine. Inosine + Orthophosphate <=> Hypoxanthine + alpha-D-Ribose 1-phosphate (R01863, EC 2.4.2.1). Catalysed by purine-nucleoside/S-methyl-5'-thioadenosine phosphorylase / adenosine deaminase: yfiH.
6) Hypoxanthine <=> Xanthine. Reaction R01768 or R01769. No gene is listed for this step.
7) Xanthine <=> Urate. Reaction R02103 or R02107. No gene is listed for this step.

C10-C20 isoprenoid biosynthesis, bacteria (module M00364, partly present)
1) Dimethylallyl diphosphate + Isopentenyl diphosphate <=> Geranyl diphosphate. Dimethylallyl diphosphate + Isopentenyl diphosphate <=> Diphosphate + Geranyl diphosphate (R01658, EC 2.5.1.1). Catalysed by geranylgeranyl diphosphate synthase, type II: ispA (CTDEC_0628).
2) Geranyl diphosphate + Isopentenyl diphosphate <=> trans,trans-Farnesyl diphosphate. Geranyl diphosphate + Isopentenyl diphosphate <=> Diphosphate + trans,trans-Farnesyl diphosphate (R02003, EC 2.5.1.10). Catalysed by geranylgeranyl diphosphate synthase, type II: ispA.
3) trans,trans-Farnesyl diphosphate + Isopentenyl diphosphate <=> Geranylgeranyl diphosphate. trans,trans-Farnesyl diphosphate + Isopentenyl diphosphate <=> Diphosphate + Geranylgeranyl diphosphate (R02061, EC 2.5.1.29). Catalysed by geranylgeranyl diphosphate synthase, type II: ispA.

CMP-KDO biosynthesis, ribulose-5P => CMP-KDO (module M00063, partly present)
1) D-Ribulose 5-phosphate <=> D-Arabinose 5-phosphate. D-Arabinose 5-phosphate <=> D-Ribulose 5-phosphate (R01530, EC 5.3.1.13). Catalysed by arabinose-5-phosphate isomerase: yrbH (CTDEC_0399).
2) D-Arabinose 5-phosphate <=> 3-Deoxy-D-manno-octulosonate 8-phosphate. 3-Deoxy-D-manno-octulosonate 8-phosphate + Orthophosphate <=> Phosphoenolpyruvate + D-Arabinose 5-phosphate + H2O (R03254, EC 2.5.1.55). Catalysed by 2-dehydro-3-deoxyphosphooctonate aldolase (KDO 8-P synthase): kdsA (CTDEC_0655).
3) 3-Deoxy-D-manno-octulosonate 8-phosphate <=> 3-Deoxy-D-manno-octulosonate. Reaction R03350. No gene is listed for this step.
4) 3-Deoxy-D-manno-octulosonate <=> CMP-3-deoxy-D-manno-octulosonate. CTP + 3-Deoxy-D-manno-octulosonate <=> Diphosphate + CMP-3-deoxy-D-manno-octulosonate (R03351, EC 2.7.7.38). Catalysed by 3-deoxy-manno-octulosonate cytidylyltransferase (CMP-KDO synthetase): kdsB (CTDEC_0182).

C1-unit interconversion, prokaryotes (module M00140, partly present)
1) Tetrahydrofolate <=> 5,10-Methylenetetrahydrofolate. 5,10-Methylenetetrahydrofolate + Glycine + H2O <=> Tetrahydrofolate + L-Serine (R00945, EC 2.1.2.1). Catalysed by glycine hydroxymethyltransferase: glyA (CTDEC_0432).
2) 5,10-Methylenetetrahydrofolate <=> 5,10-Methenyltetrahydrofolate. 5,10-Methylenetetrahydrofolate + NADP+ <=> 5,10-Methenyltetrahydrofolate + NADPH (R01220, EC 1.5.1.5). Catalysed by methylenetetrahydrofolate dehydrogenase (NADP+) / methenyltetrahydrofolate cyclohydrolase: folD (CTDEC_0078).
3) 5,10-Methenyltetrahydrofolate <=> 10-Formyltetrahydrofolate. 5,10-Methenyltetrahydrofolate + H2O <=> 10-Formyltetrahydrofolate + H+ (R01655, EC 3.5.4.9). Catalysed by methylenetetrahydrofolate dehydrogenase (NADP+) / methenyltetrahydrofolate cyclohydrolase: folD.
4) 10-Formyltetrahydrofolate <=> Tetrahydrofolate. Reaction R00943. No gene is listed for this step.

Adenine ribonucleotide biosynthesis, IMP => ADP,ATP (module M00049, partly present)
1) IMP <=> N6-(1,2-Dicarboxyethyl)-AMP. Reaction R01135. No gene is listed for this step.
2) N6-(1,2-Dicarboxyethyl)-AMP <=> AMP. Reaction R01083. No gene is listed for this step.
3) AMP <=> ADP. ATP + AMP <=> 2 ADP (R00127, EC 2.7.4.3). Catalysed by adenylate kinase: adk (CTDEC_0128).
4) ADP <=> ATP. ATP + NDP <=> ADP + Nucleoside triphosphate (R00331, EC 2.7.4.6). Catalysed by nucleoside-diphosphate kinase: ndk.

Guanine ribonucleotide biosynthesis, IMP => GDP,GTP (module M00050, partly present)
1) IMP <=> Xanthosine 5'-phosphate. Reaction R01130. No gene is listed for this step.
2) Xanthosine 5'-phosphate <=> GMP. Reaction R01230 or R01231. No gene is listed for this step.
3) GMP <=> GDP. ATP + GMP <=> ADP + GDP (R00332, EC 2.7.4.8). Catalysed by guanylate kinase: gmk (CTDEC_0030).
4) GDP <=> GTP. ATP + GDP <=> ADP + GTP (R00330, EC 2.7.4.6). Catalysed by nucleoside-diphosphate kinase: ndk.

Triacylglycerol biosynthesis (module M00089, partly present)
1) sn-Glycerol 3-phosphate <=> 1-Acyl-sn-glycerol 3-phosphate. sn-Glycerol 3-phosphate + Acyl-CoA <=> 1-Acyl-sn-glycerol 3-phosphate + CoA (R00851, EC 2.3.1.15). Catalysed by glycerol-3-phosphate O-acyltransferase: plsB (CTDEC_0807).
2) 1-Acyl-sn-glycerol 3-phosphate <=> Phosphatidate. Phosphatidate + CoA <=> 1-Acyl-sn-glycerol 3-phosphate + Acyl-CoA (R02241, EC 2.3.1.51). Catalysed by 1-acyl-sn-glycerol-3-phosphate acyltransferase: plsC (CTDEC_0453), CTDEC_0775.
3) Phosphatidate <=> 1,2-Diacyl-sn-glycerol. Reaction R02239. No gene is listed for this step.
4) 1,2-Diacyl-sn-glycerol <=> Triacylglycerol. Reaction R02251. No gene is listed for this step.

Lipoic acid biosynthesis, plants and bacteria, octanoyl-ACP => dihydrolipoyl-E2/H (module M00881, partly present)
1) Octanoyl-[acp] <=> [Lipoyl-carrier protein E2]-N6-octanoyl-L-lysine. Reaction R12427. No gene is listed for this step.
2) [Lipoyl-carrier protein E2]-N6-octanoyl-L-lysine <=> Enzyme N6-(dihydrolipoyl)lysine. [Lipoyl-carrier protein E2]-N6-octanoyl-L-lysine + [Fe-S] cluster scaffold protein carrying a [4Fe-4S]2+ cluster + 2 S-Adenosyl-L-methionine + 2 Reduced [2Fe-2S] ferredoxin + 8 H+ <=> Enzyme N6-(dihydrolipoyl)lysine + [Fe-S] cluster scaffold protein + 2 Hydrogen sulfide + 4 Fe2+ + 2 L-Methionine + 2 5'-Deoxyadenosine + 2 Oxidized [2Fe-2S] ferredoxin (R12423, EC 2.8.1.8). Catalysed by lipoyl synthase: lipA (CTDEC_0558).
3) From the substrate of step 1: Octanoyl-[acp] <=> [Glycine cleavage system H]-N6-octanoyl-L-lysine. Reaction R12428. No gene is listed for this step.
4) [Glycine cleavage system H]-N6-octanoyl-L-lysine <=> Dihydrolipoylprotein. [Glycine cleavage system H]-N6-octanoyl-L-lysine + [Fe-S] cluster scaffold protein carrying a [4Fe-4S]2+ cluster + 2 S-Adenosyl-L-methionine + 2 Reduced [2Fe-2S] ferredoxin + 8 H+ <=> Dihydrolipoylprotein + [Fe-S] cluster scaffold protein + 2 Hydrogen sulfide + 4 Fe2+ + 2 L-Methionine + 2 5'-Deoxyadenosine + 2 Oxidized [2Fe-2S] ferredoxin (R12424, EC 2.8.1.8). Catalysed by lipoyl synthase: lipA.

Guanine ribonucleotide degradation, GMP => Urate (module M00959, partly present)
1) GMP <=> Guanosine. GMP + H2O <=> Guanosine + Orthophosphate (R01227, EC 3.1.3.5). Catalysed by 5'/3'-nucleotidase: surE.
2) Guanosine <=> Guanine. Guanosine + Orthophosphate <=> Guanine + alpha-D-Ribose 1-phosphate (R02147, EC 2.4.2.1). Catalysed by purine-nucleoside/S-methyl-5'-thioadenosine phosphorylase / adenosine deaminase: yfiH.
3) Guanine <=> Xanthine. Reaction R01676. No gene is listed for this step.
4) Xanthine <=> Urate. Reaction R02103 or R02107. No gene is listed for this step.

Further reactions
5'-Methylthioadenosine <=> S-Methyl-5-thio-D-ribose 1-phosphate. 5'-Methylthioadenosine + Orthophosphate <=> Adenine + S-Methyl-5-thio-D-ribose 1-phosphate (R01402, EC 2.4.2.28). Catalysed by purine-nucleoside/S-methyl-5'-thioadenosine phosphorylase / adenosine deaminase: yfiH.
trans-Anhydromevalonate 5-phosphate <=> Isopentenyl phosphate. trans-Anhydromevalonate 5-phosphate <=> Isopentenyl phosphate + CO2 (R12895, EC 4.1.1.126). Catalysed by flavin prenyltransferase: ubiX (CTDEC_0220).
D-Fructose 6-phosphate <=> D-Fructose 1,6-bisphosphate. ATP + D-Fructose 6-phosphate <=> ADP + D-Fructose 1,6-bisphosphate (R00756, EC 2.7.1.11). Catalysed by 6-phosphofructokinase 1: pfkA_1 (CTDEC_0205).
Glycine <=> Ammonia. Glycine + Tetrahydrofolate + NAD+ <=> 5,10-Methylenetetrahydrofolate + Ammonia + CO2 + NADH + H+ (R01221, EC 1.4.1.27). Catalysed by dihydrolipoyl dehydrogenase: lpdA; glycine cleavage system H protein: gcsH (CTDEC_0282).
Demethylmenaquinol <=> Menaquinol. Demethylmenaquinol + S-Adenosyl-L-methionine <=> Menaquinol + S-Adenosyl-L-homocysteine (R09736, EC 2.1.1.163). Catalysed by demethylmenaquinone methyltransferase / 2-methoxy-6-polyprenyl-1,4-benzoquinol methylase: ubiE (CTDEC_0428).
4-Hydroxybenzoate + all-trans-Polyprenyl diphosphate <=> 4-Hydroxy-3-polyprenylbenzoate. all-trans-Polyprenyl diphosphate + 4-Hydroxybenzoate <=> 4-Hydroxy-3-polyprenylbenzoate + Diphosphate (R05000, EC 2.5.1.39). Catalysed by 4-hydroxybenzoate polyprenyltransferase: ubiA (CTDEC_0219).
4-Hydroxy-3-polyprenylbenzoate <=> 2-Polyprenylphenol. 2-Polyprenylphenol + CO2 <=> 4-Hydroxy-3-polyprenylbenzoate (R04985, EC 4.1.1.98). Catalysed by flavin prenyltransferase: ubiX.
2-Methoxy-6-all-trans-polyprenyl-1,4-benzoquinol <=> 5-Methoxy-2-methyl-3-(all-trans-polyprenyl)benzene-1,4-diol. S-Adenosyl-L-methionine + 2-Methoxy-6-all-trans-polyprenyl-1,4-benzoquinol <=> S-Adenosyl-L-homocysteine + 5-Methoxy-2-methyl-3-(all-trans-polyprenyl)benzene-1,4-diol (R09737, EC 2.1.1.201). Catalysed by demethylmenaquinone methyltransferase / 2-methoxy-6-polyprenyl-1,4-benzoquinol methylase: ubiE.
4-Methyl-2-oxopentanoate + Thiamin diphosphate <=> 3-Methyl-1-hydroxybutyl-ThPP + CO2 (R07601, EC 1.2.4.4). Catalysed by 2-oxoisovalerate dehydrogenase E1 component: pdhA_B (CTDEC_0340).
3-Methyl-1-hydroxybutyl-ThPP + Enzyme N6-(lipoyl)lysine <=> [Dihydrolipoyllysine-residue (2-methylpropanoyl)transferase] S-(3-methylbutanoyl)dihydrolipoyllysine + Thiamin diphosphate (R07602, EC 1.2.4.4). Catalysed by 2-oxoisovalerate dehydrogenase E1 component: pdhA_B.
D-Mannose 6-phosphate <=> D-Mannose 1-phosphate (R01818, EC 5.4.2.8). Catalysed by phosphomannomutase: mrsA_1 (CTDEC_0295).
Oxaloacetate <=> L-Aspartate. L-Aspartate + 2-Oxoglutarate <=> Oxaloacetate + L-Glutamate (R00355, EC 2.6.1.1). Catalysed by aspartate aminotransferase: tyrB (CTDEC_0637).
Anthraniloyl-CoA <=> 2-Methylquinolin-4-ol. Anthraniloyl-CoA + 2 Malonyl-CoA <=> 2-Methylquinolin-4-ol + 3 CO2 + 3 CoA (R12049, EC 2.3.1.-). Catalysed by acyl carrier protein: acpP (CTDEC_0236).
Indoleglycerol phosphate <=> Indole. Indoleglycerol phosphate <=> Indole + D-Glyceraldehyde 3-phosphate (R02340, EC 4.2.1.20). Catalysed by tryptophan synthase alpha chain: trpA (CTDEC_0171); tryptophan synthase beta chain: trpB (CTDEC_0170).
Pimeloyl-[acyl-carrier protein] <=> 8-Amino-7-oxononanoate. Pimeloyl-[acyl-carrier protein] + L-Alanine <=> 8-Amino-7-oxononanoate + Acyl-carrier protein + CO2 (R10124, EC 2.3.1.47). Catalysed by 8-amino-7-oxononanoate synthase: bioF (CTDEC_0777).
Pimeloyl-CoA <=> 8-Amino-7-oxononanoate. Pimeloyl-CoA + L-Alanine <=> 8-Amino-7-oxononanoate + CoA + CO2 (R03210, EC 2.3.1.47). Catalysed by 8-amino-7-oxononanoate synthase: bioF.
Starch <=> Maltodextrin. Starch + n H2O <=> (n+1) Maltodextrin (R11261, EC 3.2.1.68). Catalysed by isoamylase: glgX (CTDEC_0042).
3-[(1-Carboxyvinyl)oxy]benzoate <=> 6-Amino-6-deoxyfutalosine. S-Adenosyl-L-methionine + 3-[(1-Carboxyvinyl)oxy]benzoate + H2O <=> 6-Amino-6-deoxyfutalosine + L-Methionine + HCO3- (R10667, EC 2.5.1.120). Catalysed by aminodeoxyfutalosine synthase: CTDEC_0426.
